Purine catabolism in Bacteroides vulgatus ATCC 8482
Subsystem of AGORA 1.03 Bacteroides vulgatus ATCC 8482, a genome-scale metabolic model of Bacteroides vulgatus ATCC 8482. It holds 10 reactions and 9 genes.

1. 5aizc decarboxylase (5AIZCDC)
   5-amino-1-(5-phospho-D-ribosyl)imidazole-4-carboxylate + H+ → 5-amino-1-(5-phospho-D-ribosyl)imidazole + CO2  (cytosol)
   Genes: 435590.12.peg.1519

2. Adenosine Deaminase (ADA), EC 3.5.4.4
   Adenosine + H2O + H+ → Inosine + Ammonium  (cytosol)
   Genes: 435590.12.peg.3997

3. Purine-Nucleoside Phosphorylase (Inosine) (PUNP5), EC 2.4.2.1, 2.4.2.15
   Inosine + phosphate ⇌ Hypoxanthine + alpha-D-Ribose 1-phosphate  (cytosol)
   Genes: 435590.12.peg.3891 or 435590.12.peg.1725

4. Purine-Nucleoside Phosphorylase (Deoxyinosine) (PUNP6), EC 2.4.2.1, 2.4.2.4
   Deoxyinosine + phosphate ⇌ 2-Deoxy-D-ribose 1-phosphate + Hypoxanthine  (cytosol)
   Genes: 435590.12.peg.3891 or 435590.12.peg.1725

5. Purine-Nucleoside Phosphorylase (Deoxyadenosine) (PUNP2), EC 2.4.2.1
   2-deoxyadenosine + phosphate ⇌ 2-Deoxy-D-ribose 1-phosphate + Adenine  (cytosol)
   Genes: 435590.12.peg.3891 or 435590.12.peg.1725

6. Purine-Nucleoside Phosphorylase (Deoxyguanosine) (PUNP4), EC 2.4.2.1, 2.4.2.4
   Deoxyguanosine + phosphate ⇌ 2-Deoxy-D-ribose 1-phosphate + Guanine  (cytosol)
   Genes: 435590.12.peg.3891 or 435590.12.peg.1725

7. Guanine Deaminase (GUAD), EC 3.5.4.3
   Guanine + H2O + H+ → Ammonium + Xanthine  (cytosol)
   Genes: 435590.12.peg.2060

8. xanthine phosphoribosyltransferase (XPPT), EC 2.4.2.22, 2.4.2.8
   5-Phospho-alpha-D-ribose 1-diphosphate + Xanthine → Diphosphate + Xanthosine 5-phosphate  (cytosol)
   Genes: 435590.12.peg.2697

9. Purine-Nucleoside Phosphorylase (Guanosine) (PUNP3), EC 2.4.2.1, 2.4.2.15
   Guanosine + phosphate ⇌ Guanine + alpha-D-Ribose 1-phosphate  (cytosol)
   Genes: 435590.12.peg.3891 or 435590.12.peg.1725

10. 5-Nucleotidase (IMP) (NTD11), EC 3.1.3.5, 3.1.3.99
   H2O + IMP → Inosine + phosphate  (cytosol)
   Genes: 435590.12.peg.153 or 435590.12.peg.154 or 435590.12.peg.2901